Sterol Metabolism in an organism or community that the file does not name
Subsystem of iOpol_ita (iAMB-RWTH-Aachen/Opol-GSMM), a genome-scale metabolic model of an organism or community that the file does not name. It holds 19 reactions and 21 genes.
The model file names no subsystems; reactions are grouped by the subsystem or pathway that their identifiers have in BiGG, VMH, KEGG or MetaCyc, so a group may be only a fragment of its pathway.

1. Dehydrodolichol-PP phosphatase
   H2O + Dehydrodolichol diphosphate => Diphosphate + Dehydrodolichol  (cytosol)
   Genes: OGAPODRAFT_103253 or OGAPODRAFT_7041
   Note: NOTES: PAS_chr3_0198 or PAS_chr1-1_0498

2. Dehydrodolichol saturase
   H+ + NADPH + Dehydrodolichol <=> NADP + Dolichol  (cytosol)
   Genes: OGAPODRAFT_5832
   Note: NOTES: PAS_chr1-4_0673

3. lanosterol synthase, EC 5.4.99.7
   (S)-2,3-Epoxysqualene => Lanosterol  (cytosol)
   Genes: OGAPODRAFT_16559
   Note: NOTES: PAS_chr2-1_0391

4. cytochrome P450 lanosterol 14-alpha-demethylase (NAD)
   2 H+ + 3 Oxygen + 3 NADH + Lanosterol => 4 H2O + 3 NAD+ + Formate + 4,4-dimethylcholesta-8,14,24-trienol  (cytosol)
   Genes: OGAPODRAFT_16318 or OGAPODRAFT_44328 or OGAPODRAFT_15555 or OGAPODRAFT_87483
   Note: NOTES: PAS_chr3_0957 or PAS_chr4_0953 or PAS_chr4_0737 or PAS_chr4_0149

5. C-14 sterol reductase, EC 1.3.1.70
   H+ + NADPH + 4,4-dimethylcholesta-8,14,24-trienol => NADP + 4,4-dimethylzymosterol  (cytosol)
   Genes: OGAPODRAFT_24996 or OGAPODRAFT_16153
   Note: NOTES: PAS_chr1-1_0411 or PAS_chr4_0063

6. C-4 sterol methyl oxidase (4,4-dimethylzymosterol), EC 1.14.13.72
   2 H+ + 3 NADPH + 3 Oxygen + 4,4-dimethylzymosterol => 4 H2O + 3 NADP + 4alpha-Methylzymosterol-4-carboxylate  (cytosol)
   Genes: OGAPODRAFT_15427
   Note: NOTES: PAS_chr3_0053

7. C-3 sterol dehydrogenase (4-methylzymosterol), EC 1.1.1.170
   NAD+ + 4alpha-Methylzymosterol-4-carboxylate => CO2 + NADH + 4-Methylzymosterol intermediate 2  (cytosol)
   Genes: OGAPODRAFT_95311
   Note: NOTES: PAS_chr1-4_0604

8. C-3 sterol keto reductase (4-methylzymosterol), EC 1.1.1.270
   H+ + NADPH + 4-Methylzymosterol intermediate 2 => NADP + 4-methylzymosterol  (cytosol)
   Genes: OGAPODRAFT_94362
   Note: NOTES: PAS_chr2-1_0628

9. C-4 sterol methyl oxidase (4-methylzymosterol)
   2 H+ + 3 NADPH + 3 Oxygen + 4-methylzymosterol => 4 H2O + 3 NADP + zymosterol intermediate 1 (4alpha-carboxy-5alpha-cholesta-8,24-dien-3beta-ol)  (cytosol)

10. C-3 sterol dehydrogenase (zymosterol), EC 5.3.3.1
   NAD+ + zymosterol intermediate 1 (4alpha-carboxy-5alpha-cholesta-8,24-dien-3beta-ol) => CO2 + NADH + zymosterol intermediate 2  (cytosol)

11. C-3 sterol keto reductase (zymosterol)
   H+ + NADPH + zymosterol intermediate 2 => NADP + zymosterol  (cytosol)

12. S-adenosyl-methionine delta-24-sterol-c-methyltransferase, EC 2.1.1.41
   S-Adenosyl-L-methionine + zymosterol => H+ + S-Adenosyl-L-homocysteine + fecosterol  (cytosol)
   Genes: OGAPODRAFT_98634
   Note: NOTES: PAS_chr3_0371

13. C-8 sterol isomerase
   fecosterol => episterol  (cytosol)
   Genes: OGAPODRAFT_11793
   Note: NOTES: PAS_chr4_0198

14. C-5 sterol desaturase, EC 1.3.3.-
   H+ + NADPH + Oxygen + episterol => 2 H2O + NADP + ergosta-5,7,24(28)-trienol  (cytosol)
   Genes: OGAPODRAFT_76469
   Note: NOTES: PAS_chr1-4_0367

15. C-22 sterol desaturase (NAD)
   H+ + Oxygen + NADH + ergosta-5,7,24(28)-trienol => 2 H2O + NAD+ + Ergosta-5,7,22,24,(28)-tetraen-3beta-ol  (cytosol)
   Genes: OGAPODRAFT_44328 or OGAPODRAFT_98776 or OGAPODRAFT_15555 or OGAPODRAFT_87483
   Note: NOTES: PAS_chr4_0953 or PAS_chr3_0507 or PAS_chr4_0737 or PAS_chr4_0149

16. C-22 sterol desaturase (NADP), EC 1.14.14.-
   H+ + NADPH + Oxygen + ergosta-5,7,24(28)-trienol => 2 H2O + NADP + Ergosta-5,7,22,24,(28)-tetraen-3beta-ol  (cytosol)
   Genes: OGAPODRAFT_16447 or OGAPODRAFT_98776
   Note: NOTES: PAS_chr4_0806 or PAS_chr3_0507

17. Squalene epoxidase, endoplasmic reticular (NAD), EC 1.14.99.7
   NADH + H+ + Oxygen + Squalene => H2O + NAD+ + (S)-2,3-Epoxysqualene  (endoplasmic reticulum)
   Genes: OGAPODRAFT_17351 or OGAPODRAFT_44328 or OGAPODRAFT_15555 or OGAPODRAFT_87483
   Note: NOTES: PAS_chr3_0124 or PAS_chr4_0953 or PAS_chr4_0737 or PAS_chr4_0149

18. Squalene synthase, EC 2.5.1.21
   H+ + NADPH + 2 Farnesyl diphosphate => 2 Diphosphate + NADP + Squalene  (cytosol)
   Genes: OGAPODRAFT_17472
   Note: NOTES: PAS_chr3_0317

19. UDP-glucose:ergosterol glucosyltransferase, EC 2.4.1.173
   UDP-glucose + Ergosterol => H+ + UDP + ergosterol 3-beta-D-glucoside  (cytosol)
   Genes: OGAPODRAFT_15233
   Note: NOTES: PAS_chr4_0167